Organism: Mus musculus
Category: Metabolic
Propagated by homology from PW033211

Reactions among these elements:
1. Dihydroxyacetone phosphate + NADH => Glycerol 3-phosphate + NAD; catalyst: Glycerol-3-phosphate dehydrogenase [NAD(+)], cytoplasmic (Gpd1)
2. Decanoyl-CoA + Glycerol 3-phosphate => Coenzyme A + LysoPA(10:0/0:0); catalyst: Glycerol-3-phosphate acyltransferase (Gpam), glycerol-3-phosphate acyltransferase
3. LysoPA(10:0/0:0) + Isoeicosanoyl-CoA => Coenzyme A + PA(10:0/i-20:0); catalyst: 1-Acyl-sn-glycerol-3-phosphate acyltransferase (Agpat2)
4. PA(10:0/i-20:0) + Water => DG(10:0/i-20:0/0:0) + Phosphate; catalyst: Phosphatidate phosphatase (Lpin1)
5. DG(10:0/i-20:0/0:0) + Isotridecanoyl-CoA => TG(10:0/i-20:0/i-13:0) + Coenzyme A; catalyst: Diacylglycerol O-acyltransferase

Proteins:
Glycerol-3-phosphate dehydrogenase [NAD(+)], cytoplasmic (Gpd1, P13707); Glycerol-3-phosphate dehydrogenase [NAD(+)], cytoplasmic (Gpd1, Q5DTS5); Glycerol-3-phosphate acyltransferase; 1-acyl-sn-glycerol-3-phosphate acyltransferase

Genes in the diagram:
Gpam, Agpat1, Lpin1, Dgat1

Metabolites:
Coenzyme A; Decanoyl-CoA; DG(10:0/i-20:0/0:0); Dihydroxyacetone phosphate; Glycerol 3-phosphate; Hydrogen Ion; Isoeicosanoyl-CoA; Isotridecanoyl-CoA; LysoPA(10:0/0:0); NAD; NADH; PA(10:0/i-20:0); Phosphate; TG(10:0/i-20:0/i-13:0); Water

Summary:
A triglyceride (TG, triacylglycerol, TAG, or triacylglyceride) is an ester derived from glycerol and three fatty acids. Triglycerides are the main constituents of body fat in humans and other animals, as well as vegetable fat. They are also present in the blood to enable the bidirectional transference of adipose fat and blood glucose from the liver, and are a major component of human skin oils. (Wikipedia) De novo biosynthesis of triglycerides is also known as the phosphatidic acid pathway, and it is mainly associated with the liver and adipose tissue. All membrane-localized enzymes are coloured dark green in the image. First, dihydroxyacetone phosphate (or glycerone phosphate) from glycolysis is used by the cytosolic enzyme glycerol-3-phosphate dehydrogenase [NAD(+)] to synthesize sn-glycerol 3-phosphate. Second, the mitochondrial outer membrane enzyme glycerol-3-phosphate acyltransferase esterifies an acyl-group to the sn-1 position of sn-glycerol 3-phosphate to form 1-acyl-sn-glycerol 3-phosphate (lysophosphatidic acid or LPA). The next three steps are localized to the endoplasmic reticulum membrane. The enzyme 1-acyl-sn-glycerol-3-phosphate acyltransferase converts LPA into phosphatidic acid (1,2-diacyl-sn-glycerol 3-phosphate) by esterifying an acyl-group to the sn-2 position of the glycerol backbone. Next, magnesium-dependent phosphatidate phosphatase catalyzes the conversion of phosphatidic acid into diacylglycerol. Last, the enzyme diacylglycerol O-acyltransferase synthesizes triacylglycerol from diacylglycerol and a fatty acyl-CoA.

Pathway: De Novo Triacylglycerol Biosynthesis TG(10:0/i-20:0/i-13:0) (PW141505)